AGORA 1.03 Eubacterium eligens ATCC 27750: Heme synthesis
Organism: Eubacterium eligens ATCC 27750
7 reactions and 4 genes.

1. Ferrochelatase, Cytosol
   Fe2+ + Protoporphyrin → 2 H+ + Protoheme  (cytosol)

2. glutamate-1-semialdehyde aminotransferase, EC 5.4.3.8
   L-Glutamate 1-semialdehyde ⇌ 5-Amino-4-oxopentanoate  (cytosol)
   Genes: g.1895.peg.2023

3. Porphobilinogen Synthase, EC 4.2.1.24
   2 5-Amino-4-oxopentanoate → 2 H2O + H+ + Porphobilinogen  (cytosol)
   Genes: g.1895.peg.2418

4. Hydroxymethylbilane Synthase, EC 2.5.1.61, 4.3.1.8
   H2O + 4 Porphobilinogen → Hydroxymethylbilane + 4 Ammonium  (cytosol)
   Genes: g.1895.peg.2387

5. Uroporphyrinogen-Iii Synthase, EC 4.2.1.75
   Hydroxymethylbilane → H2O + Uroporphyrinogen III  (cytosol)

6. Uroporphyrinogen Decarboxylase (Uroporphyrinogen Iii), EC 4.1.1.37
   4 H+ + Uroporphyrinogen III → 4 CO2 + Coproporphyrinogen III  (cytosol)

7. Coproporphyrinogen Oxidase (O2 Required), EC 1.3.3.3
   Coproporphyrinogen III + 2 H+ + O2 → 2 CO2 + 2 H2O + Protoporphyrinogen IX  (cytosol)
   Genes: g.1895.peg.2018